Galactose Degradation/Leloir Pathway (SMP0426498)

Organism: Bacteroides coprocola
Category: Metabolite Pathway / Metabolic
Propagated by homology from SMP0000903

Description:
The degradation of galactose, also known as Leloir pathway, requires 3 main enzymes once Beta-D-galactose has been converted to galactose through an Aldose-1-epimerase. These are: galactokinase , galactose-1-phosphate uridylyltransferase and UDP-glucose 4-epimerase. Beta-D-galactose can be uptaken from the environment through a galactose proton symporter. It can also be produced by lactose degradation involving a lactose permease to uptake lactose from the environment and a beta-galactosidase to turn lactose into Beta-D-galactose. Galactose is degraded through the following process: Beta-D-galactose is introduced into the cytoplasm through a galactose proton symporter, or it can be synthesized from an alpha lactose that is introduced into the cytoplasm through a lactose permease. Alpha lactose interacts with water through a beta-galactosidase resulting in a beta-D-glucose and beta-D-galactose. Beta-D-galactose is isomerized into D-galactose. D-Galactose undergoes phosphorylation through a galactokinase, hence producing galactose 1 phosphate. On the other side of the pathway, a gluose-1-phosphate (product of the interaction of alpha-D-glucose 6-phosphate with a phosphoglucomutase resulting in a alpha-D-glucose-1-phosphate, an isomer of Glucose 1-phosphate, or an isomer of Beta-D-glucose 1-phosphate) interacts with UTP and a hydrogen ion in order to produce a uridine diphosphate glucose. This is followed by the interaction of galactose-1-phosphate with an established amount of uridine diphosphate glucose through a galactose-1-phosphate uridylyltransferase, which in turn output a glucose-1-phosphate and a uridine diphosphate galactose. The glucose -1-phosphate is transformed into a uridine diphosphate glucose through UTP--glucose-1-phosphate uridylyltransferase. The product, uridine diphosphate glucose, can undergo a reversible reaction in which it can be turned into uridine diphosphategalactose through an UDP-glucose 4-epimerase, and so the cycle can keep going as long as more lactose or galactose is imported into the cell.